One subsystem of EMBL GEMs Lactobacillus equicursoris DSM 19284 JCM 14600 CIP 110162, a genome-scale metabolic model of Lactobacillus equicursoris DSM 19284 JCM 14600 CIP 110162: 6 reactions and 8 genes.
The model file names no subsystems; reactions are grouped by the subsystem or pathway that their identifiers have in BiGG, VMH, KEGG or MetaCyc, so a group may be only a fragment of its pathway.

1. Alanine racemase, EC 5.1.1.1
   L-Alanine <=> D-Alanine  (cytosol)
   Genes: WP_054667866.1

2. L-alanine transaminase, EC 2.6.1.2
   2-Oxoglutarate + L-Alanine <=> L-Glutamate + Pyruvate  (cytosol)
   Genes: WP_008460724.1

3. L-asparaginase, EC 3.5.1.38
   L-Asparagine + H2O => L-Aspartate + Ammonium  (cytosol)
   Genes: WP_008462101.1

4. Asparagine synthase (glutamine-hydrolysing), EC 6.3.5.4
   L-Aspartate + ATP + L-Glutamine + H2O => AMP + L-Asparagine + L-Glutamate + H+ + Diphosphate  (cytosol)
   Genes: WP_008462152.1 or WP_008463322.1 or WP_039943043.1

5. Asparagine synthetase, EC 6.3.1.1
   L-Aspartate + ATP + Ammonium => AMP + L-Asparagine + H+ + Diphosphate  (cytosol)
   Genes: WP_054667912.1

6. L-aspartase, EC 4.3.1.1
   L-Aspartate => Fumarate + Ammonium  (cytosol)
   Genes: WP_008463233.1

Genes: WP_054667866.1, WP_008460724.1, WP_008462101.1, WP_008462152.1, WP_008463322.1, WP_039943043.1, WP_054667912.1, WP_008463233.1

Subsystem: Alanine and Aspartate Metabolism